Pathway: Mismatch repair - Escherichia coli O26:H11 11368 (EHEC)
KEGG pathway eoj03430
Organism: Escherichia coli O26:H11 11368 (EHEC) (Prokaryotes > Bacteria > Enterobacteria > Escherichia)
Projected from a reference pathway through KEGG orthologs, so not all of it need apply to this organism.
Class: Genetic Information Processing > Replication and repair

[Genes]
* mutS (ECO26_3798): methyl-directed mismatch repair protein MutS [K03555]
* mutL (ECO26_5336): methyl-directed mismatch repair protein [K03572]
* mutH (ECO26_3904): methyl-directed mismatch repair protein MutH [K03573]
* uvrD (ECO26_4773): DNA-dependent ATPase I and helicase II UvrD [K03657; EC 5.6.2.4]
* sbcB (ECO26_2921): exonuclease I [K01141; EC 3.1.11.1]
* xseA (ECO26_3556): exonuclease VII, large subunit XseA [K03601; EC 3.1.11.6]
* xseB (ECO26_0454): exonuclease VII, small subunit XseB [K03602; EC 3.1.11.6]
* exoX (ECO26_2682): DNA exonuclease X [K10857; EC 3.1.11.-]
* recJ (ECO26_3981): ssDNA exonuclease RecJ, 5' --> 3'-specific [K07462; EC 3.1.-.-]
* ECO26_0837: hypothetical protein [K03111]
* ssb (ECO26_5176): single-stranded DNA-binding protein [K03111]
* ECO26_p2-25: putative Ssb protein [K03111]
* dnaE (ECO26_0186): DNA polymerase III, alpha subunit DnaE [K02337; EC 2.7.7.7]
* dnaN (ECO26_4881): DNA polymerase III, beta subunit [K02338; EC 2.7.7.7]
* dnaX (ECO26_0505): DNA polymerase III/DNA elongation factor III, tau and gamma subunits [K02343; EC 2.7.7.7]
* holA (ECO26_0714): DNA polymerase III, delta subunit HolA [K02340; EC 2.7.7.7]
* holB (ECO26_1432): DNA polymerase III, delta prime subunit [K02341; EC 2.7.7.7]
* dnaQ (ECO26_0214): DNA polymerase III, epsilon subunit DnaQ [K02342; EC 2.7.7.7]
* holE (ECO26_2680): DNA polymerase III, theta subunit [K02345; EC 2.7.7.7]
* holC (ECO26_5429): DNA polymerase III, chi subunit [K02339; EC 2.7.7.7]
* holD (ECO26_5577): DNA polymerase III, psi subunit [K02344; EC 2.7.7.7]
* ligA (ECO26_3464): DNA ligase LigA, NAD(+)-dependent [K01972; EC 6.5.1.2]
* ligB (ECO26_4953): DNA ligase LigB, NAD(+)-dependent [K01972; EC 6.5.1.2]
* dam (ECO26_4475): DNA adenine methylase [K06223; EC 2.1.1.72]
